Terpenoid backbone biosynthesis in Microcystis aeruginosa PCC 9701
Subsystem of Microcystis_aeruginosa_PCC_9701_net_KBase_model (jackmeersman/ComputationalBiologyResearch), a genome-scale metabolic model of Microcystis aeruginosa PCC 9701. It holds 14 reactions and 11 genes.
The model file names no subsystems; reactions are grouped by the subsystem or pathway that their identifiers have in BiGG, VMH, KEGG or MetaCyc, so a group may be only a fragment of its pathway.

1. dimethyallyl diphosphate:NADP+ oxidoreductase, EC 1.17.1.2
   NADPH + H+ + 1-Hydroxy-2-methyl-2-butenyl 4-diphosphate => H2O + NADP + DMAPP  (cytosol_0)
   Genes: kb|g.27461.CDS.4108

2. Isopentenyl-diphosphate delta3-delta2-isomerase, EC 5.3.3.2
   Isopentenyldiphosphate <=> DMAPP  (cytosol_0)
   Genes: kb|g.27461.CDS.102

3. Dimethylallyl-diphosphate:isopentenyl-diphosphate, EC 2.5.1.1
   Isopentenyldiphosphate + DMAPP => PPi + H+ + Geranyldiphosphate  (cytosol_0)
   Genes: (kb|g.27461.CDS.4602) and (kb|g.27461.CDS.4602) and (kb|g.27461.CDS.4602)

4. Geranyl-diphosphate:isopentenyl-diphosphate geranyltrans-transferase, EC 2.5.1.10
   Isopentenyldiphosphate + Geranyldiphosphate => PPi + H+ + Farnesyldiphosphate  (cytosol_0)
   Genes: ((kb|g.27461.CDS.540)) or ((kb|g.27461.CDS.4602) and (kb|g.27461.CDS.4602) and (kb|g.27461.CDS.4602)) or ((kb|g.27461.CDS.4602))

5. trans trans Farnesyl diphosphate isopentenyl diphosphate farnesyltranstransferase, EC 2.5.1.29
   Isopentenyldiphosphate + Farnesyldiphosphate => PPi + H+ + Geranylgeranyl diphosphate  (cytosol_0)
   Genes: ((kb|g.27461.CDS.4602)) or ((kb|g.27461.CDS.540)) or ((kb|g.27461.CDS.321))

6. Undecaprenyl diphosphate synthase, EC 2.5.1.31
   8 Isopentenyldiphosphate + Farnesyldiphosphate <=> 8 PPi + 8 H+ + Bactoprenyl diphosphate  (cytosol_0)
   Genes: kb|g.27461.CDS.3991

7. 1-Deoxy-D-xylulose-5-phosphate isomeroreductase, EC 1.1.1.267
   NADP + 2-C-methyl-D-erythritol4-phosphate <=> NADPH + H+ + 1-deoxy-D-xylulose5-phosphate  (cytosol_0)
   Genes: kb|g.27461.CDS.611

8. 1-hydroxy-2-methyl-2-(E)-butenyl 4-diphosphate reductase (dmpp), EC 1.17.1.2
   NADH + H+ + 1-Hydroxy-2-methyl-2-butenyl 4-diphosphate => H2O + NAD + DMAPP  (cytosol_0)
   Genes: kb|g.27461.CDS.4108

9. ATP:(R)-mevalonate 5-phosphotransferase, EC 2.7.1.36
   ATP + Mevalonic acid <=> ADP + H+ + 5-phosphomevalonate  (cytosol_0)
   Genes: kb|g.27461.CDS.1225

10. isopentenyl diphosphate NAD oxidoreductase, EC 1.17.1.2
   NADH + H+ + 1-Hydroxy-2-methyl-2-butenyl 4-diphosphate => H2O + NAD + Isopentenyldiphosphate  (cytosol_0)
   Genes: kb|g.27461.CDS.4108

11. CTP: 2-C-Methyl-D-erythritol 4-phosphate cytidylyltransferase, EC 2.7.7.60
   CTP + 2-C-methyl-D-erythritol4-phosphate <=> PPi + 4--cytidine5-diphospho-2-C-methyl-D-erythritol  (cytosol_0)
   Genes: kb|g.27461.CDS.357

12. ATP 4 Cytidine 5 diphospho 2 C methyl D erythritol 2 phosphotransferase, EC 2.7.1.148
   ATP + 4--cytidine5-diphospho-2-C-methyl-D-erythritol <=> ADP + H+ + 2-phospho-4--cytidine5-diphospho-2-C-methyl-D-erythritol  (cytosol_0)
   Genes: kb|g.27461.CDS.2414

13. 2 Phospho 4 cytidine 5 diphospho 2 C methyl D erythritol CMP lyase cyclizing, EC 4.6.1.12
   2-phospho-4--cytidine5-diphospho-2-C-methyl-D-erythritol <=> CMP + 2-C-methyl-D-erythritol2-4-cyclodiphosphate  (cytosol_0)
   Genes: kb|g.27461.CDS.95

14. isopentenyl-diphosphate:NAD(P)+ oxidoreductase, EC 1.17.1.2
   NADPH + H+ + 1-Hydroxy-2-methyl-2-butenyl 4-diphosphate => H2O + NADP + Isopentenyldiphosphate  (cytosol_0)
   Genes: kb|g.27461.CDS.4108

Genes: kb|g.27461.CDS.4108, kb|g.27461.CDS.4602, kb|g.27461.CDS.540, kb|g.27461.CDS.321, kb|g.27461.CDS.611, kb|g.27461.CDS.102, kb|g.27461.CDS.95, kb|g.27461.CDS.2414, kb|g.27461.CDS.1225, kb|g.27461.CDS.357, kb|g.27461.CDS.3991